gapfilled_cpd15432_c0 (C-CoMP-STC/GEM-mit1002): Propanoate metabolism
Organism: an organism or community that the file does not name
11 reactions and 14 genes.
The model file names no subsystems; reactions are grouped by the subsystem or pathway that their identifiers have in BiGG, VMH, KEGG or MetaCyc, so a group may be only a fragment of its pathway.

reaction | equation | compartment | EC | gene rule | PMID
(2S,3R)-3-hydroxybutane-1,2,3-tricarboxylate pyruvate-lyase (succinate-forming) | Methylisocitrate ⇌ Pyruvate + Succinate | cytosol | 4.1.3.30 | 3023 | -
(S)-2-Methyl-3-oxopropanoyl-CoA:pyruvate carboxyltransferase | Pyruvate + D-methylmalonyl-CoA ⇌ Oxaloacetate + Propionyl-CoA | cytosol | 2.1.3.1 | - | -
propanoyl-CoA:oxaloacetate C-propanoyltransferase (thioester-hydrolysing, 1-carboxyethyl-forming) | H2O + Oxaloacetate + Propionyl-CoA → CoA + H+ + 2-Methylcitrate | cytosol | 2.3.3.5, 4.1.3.31 | 3024 | -
propanoyl-CoA:phosphate propanoyltransferase | Phosphate + Propionyl-CoA ⇌ CoA + Propionyl phosphate | cytosol | 2.3.1.-, 2.3.1.222, 2.3.1.8 | 1421 | -
ATP:propanoate phosphotransferase | ATP + Propionate ⇌ ADP + Propionyl phosphate | cytosol | 2.7.2.1, 2.7.2.15 | - | -
glycerone-phosphate phosphate-lyase (methylglyoxal-forming) | Glycerone-phosphate → Phosphate + 2-Oxopropanal | cytosol | 4.2.3.3 | 458 or 1799 | -
aldose reductase (methylglyoxal) | NADPH + H+ + 2-Oxopropanal ⇌ NADP + Acetol | cytosol | 1.1.1.- | 2377 | -
Propionyladenylate:CoA propionyltransferase | CoA + Propionyladenylate → AMP + H+ + Propionyl-CoA | cytosol | 6.2.1.1, 6.2.1.17 | 3404 | -
Propanoate:CoA ligase (ADP-forming) | ATP + CoA + Propionate → ADP + Phosphate + Propionyl-CoA | cytosol | 6.2.1.13 | 1410 | -
(2S,3R)-3-Hydroxybutane-1,2,3-tricarboxylate hydro-lyase | Methylisocitrate ⇌ H2O + cis-2-Methylaconitate | cytosol | 4.2.1.99 | 362 | -
Propane-1,3-diol:NAD+ 1-oxidoreductase | NADH + H+ + Propanal ⇌ NAD + Optal | cytosol | 1.1.1.1, 1.1.1.202 | 616 or 1394 or 3149 or 358 or 1446 | -